Pantothenate and CoA biosynthesis - Thermoanaerobacter sp. RKWS2
KEGG pathway thez00770
Organism: Thermoanaerobacter sp. RKWS2 (Prokaryotes > Bacteria > Clostridia > Thermoanaerobacter)
Derived from the reference map by orthology, which does not show that the pathway is active here.
Only part of this genome's gene assignments is listed here.
Class: Metabolism > Metabolism of cofactors and vitamins

Reactions:
- 3-Methyl-2-oxobutanoic acid => 2-Dehydropantoate. 5,10-Methylenetetrahydrofolate + 3-Methyl-2-oxobutanoic acid + H2O <=> Tetrahydrofolate + 2-Dehydropantoate (R01226, EC 2.1.2.11). Catalysed by 3-methyl-2-oxobutanoate hydroxymethyltransferase: panB (OEI98_000519).
- Pantetheine 4'-phosphate <=> Dephospho-CoA. ATP + Pantetheine 4'-phosphate <=> Diphosphate + Dephospho-CoA (R03035, EC 2.7.7.3). Catalysed by pantetheine-phosphate adenylyltransferase: coaD (OEI98_000614), coaD (OEI98_001689).
- L-Valine <=> 3-Methyl-2-oxobutanoic acid. L-Valine + 2-Oxoglutarate <=> 3-Methyl-2-oxobutanoic acid + L-Glutamate (R01214, EC 2.6.1.42). Catalysed by branched-chain amino acid aminotransferase: ilvE (OEI98_001030).
- CoA + Apo-[acyl-carrier protein] => Acyl-carrier protein + Adenosine 3',5'-bisphosphate. CoA + Apo-[acyl-carrier protein] <=> Adenosine 3',5'-bisphosphate + Acyl-carrier protein (R01625, EC 2.7.8.7). Catalysed by holo-[acyl-carrier protein] synthase: acpS (OEI98_002373).
- Pyruvate => (S)-2-Acetolactate. (S)-2-Acetolactate + CO2 <=> 2 Pyruvate (R00226, EC 2.2.1.6). Catalysed by acetolactate synthase I/II/III large subunit: ilvB (OEI98_000020); acetolactate synthase I/III small subunit: ilvN (OEI98_000013).
- (S)-2-Acetolactate => (R)-2,3-Dihydroxy-3-methylbutanoate. (R)-2,3-Dihydroxy-3-methylbutanoate + NADP+ <=> (S)-2-Acetolactate + NADPH + H+ (R04439, EC 1.1.1.86). Catalysed by ketol-acid reductoisomerase: ilvC (OEI98_000014).
- (R)-2,3-Dihydroxy-3-methylbutanoate => 3-Methyl-2-oxobutanoic acid. (R)-2,3-Dihydroxy-3-methylbutanoate <=> 3-Methyl-2-oxobutanoic acid + H2O (R04441, EC 4.2.1.9). Catalysed by dihydroxy-acid dehydratase: ilvD (OEI98_000019).

Modules complete in this genome:
- Valine/isoleucine biosynthesis, pyruvate => valine / 2-oxobutanoate => isoleucine (M00019)
